Transport, extracellular in Bacillus cereus m1550 (part 2 of 2)
Subsystem of AGORA2 Bacillus cereus m1550, a genome-scale metabolic model of Bacillus cereus m1550, version 2.01. It holds 192 reactions and 243 genes.

94. Transport of Glycylleucine by the Apical Pept1 Amino Acid Transporters (GLYLEUPEPT1tc)
   Glycylleucine [extracellular space] + H+ [extracellular space] -> Glycylleucine [cytosol] + H+ [cytosol]
   Genes: (BCERE0011_RS01100 or BCERE0011_RS05590 or BCERE0011_RS00900 or BCERE0011_RS26655) or (BCERE0011_RS10920 or BCERE0011_RS01090 or BCERE0011_RS10495 or BCERE0011_RS05600 or BCERE0011_RS03800 or BCERE0011_RS00890 or BCERE0011_RS26645) or (BCERE0011_RS26650 or BCERE0011_RS01095 or BCERE0011_RS05595 or BCERE0011_RS00895) or (BCERE0011_RS08380 or BCERE0011_RS16890 or BCERE0011_RS13395 or BCERE0011_RS00905 or BCERE0011_RS01080 or BCERE0011_RS05610 or BCERE0011_RS00935 or BCERE0011_RS13575 or BCERE0011_RS05580 or BCERE0011_RS16885 or BCERE0011_RS09450 or BCERE0011_RS16880 or BCERE0011_RS26635 or BCERE0011_RS03995 or BCERE0011_RS00930)

95. Glycyl-L-methionine transport via ABC system (GLYMETabc)
   ATP [cytosol] + Glycyl-L-methionine [extracellular space] + H2O [cytosol] -> ADP [cytosol] + Glycyl-L-methionine [cytosol] + H+ [cytosol] + phosphate [cytosol]
   Genes: (BCERE0011_RS05590 or BCERE0011_RS01100 or BCERE0011_RS26655 or BCERE0011_RS00900) or (BCERE0011_RS26645 or BCERE0011_RS10495 or BCERE0011_RS01090 or BCERE0011_RS10920 or BCERE0011_RS05600 or BCERE0011_RS00890 or BCERE0011_RS03800) or (BCERE0011_RS00895 or BCERE0011_RS05595 or BCERE0011_RS01095 or BCERE0011_RS26650) or (BCERE0011_RS03995 or BCERE0011_RS00930 or BCERE0011_RS26635 or BCERE0011_RS16880 or BCERE0011_RS09450 or BCERE0011_RS16885 or BCERE0011_RS13575 or BCERE0011_RS05580 or BCERE0011_RS00935 or BCERE0011_RS05610 or BCERE0011_RS00905 or BCERE0011_RS01080 or BCERE0011_RS13395 or BCERE0011_RS16890 or BCERE0011_RS08380)

96. Glycyl-L-phenylalanine transport via ABC system (GLYPHEabc)
   ATP [cytosol] + Glycylphenylalanine [extracellular space] + H2O [cytosol] -> ADP [cytosol] + Glycylphenylalanine [cytosol] + H+ [cytosol] + phosphate [cytosol]
   Genes: (BCERE0011_RS26655 or BCERE0011_RS00900 or BCERE0011_RS05590 or BCERE0011_RS01100) or (BCERE0011_RS10495 or BCERE0011_RS10920 or BCERE0011_RS01090 or BCERE0011_RS00890 or BCERE0011_RS05600 or BCERE0011_RS03800 or BCERE0011_RS26645) or (BCERE0011_RS01095 or BCERE0011_RS26650 or BCERE0011_RS00895 or BCERE0011_RS05595) or (BCERE0011_RS16880 or BCERE0011_RS03995 or BCERE0011_RS00930 or BCERE0011_RS26635 or BCERE0011_RS05580 or BCERE0011_RS13575 or BCERE0011_RS05610 or BCERE0011_RS00935 or BCERE0011_RS09450 or BCERE0011_RS16885 or BCERE0011_RS16890 or BCERE0011_RS08380 or BCERE0011_RS01080 or BCERE0011_RS00905 or BCERE0011_RS13395)

97. Glycyl-L-proline transport via ABC system (GLYPROabc)
   ATP [cytosol] + Glycylproline [extracellular space] + H2O [cytosol] -> ADP [cytosol] + Glycylproline [cytosol] + H+ [cytosol] + phosphate [cytosol]
   Genes: (BCERE0011_RS01100 or BCERE0011_RS05590 or BCERE0011_RS00900 or BCERE0011_RS26655) or (BCERE0011_RS00890 or BCERE0011_RS05600 or BCERE0011_RS03800 or BCERE0011_RS01090 or BCERE0011_RS10920 or BCERE0011_RS10495 or BCERE0011_RS26645) or (BCERE0011_RS00895 or BCERE0011_RS05595 or BCERE0011_RS01095 or BCERE0011_RS26650) or (BCERE0011_RS16880 or BCERE0011_RS00930 or BCERE0011_RS03995 or BCERE0011_RS26635 or BCERE0011_RS13575 or BCERE0011_RS05580 or BCERE0011_RS05610 or BCERE0011_RS00935 or BCERE0011_RS09450 or BCERE0011_RS16885 or BCERE0011_RS16890 or BCERE0011_RS08380 or BCERE0011_RS01080 or BCERE0011_RS00905 or BCERE0011_RS13395)

98. Glycyl-L-tyrosine transport via ABC system (GLYTYRabc)
   ATP [cytosol] + Glycyl-L-tyrosine [extracellular space] + H2O [cytosol] -> ADP [cytosol] + Glycyl-L-tyrosine [cytosol] + H+ [cytosol] + phosphate [cytosol]
   Genes: (BCERE0011_RS26655 or BCERE0011_RS00900 or BCERE0011_RS05590 or BCERE0011_RS01100) or (BCERE0011_RS10495 or BCERE0011_RS10920 or BCERE0011_RS01090 or BCERE0011_RS00890 or BCERE0011_RS05600 or BCERE0011_RS03800 or BCERE0011_RS26645) or (BCERE0011_RS05595 or BCERE0011_RS00895 or BCERE0011_RS26650 or BCERE0011_RS01095) or (BCERE0011_RS16880 or BCERE0011_RS03995 or BCERE0011_RS00930 or BCERE0011_RS26635 or BCERE0011_RS13575 or BCERE0011_RS05580 or BCERE0011_RS00935 or BCERE0011_RS05610 or BCERE0011_RS09450 or BCERE0011_RS16885 or BCERE0011_RS16890 or BCERE0011_RS08380 or BCERE0011_RS00905 or BCERE0011_RS01080 or BCERE0011_RS13395)

99. H2O Transport via Diffusion (H2Ot)
   H2O [extracellular space] <-> H2O [cytosol]

100. h2s transport (diffusion) (H2St)
   Hydrogen sulfide [extracellular space] <-> Hydrogen sulfide [cytosol]

101. Heme transport via ABC system (HEMEti), EC 3.6.3.41
   ATP [cytosol] + H2O [cytosol] + Protoheme [extracellular space] -> ADP [cytosol] + H+ [cytosol] + Protoheme [cytosol] + phosphate [cytosol]

102. hexanesulfonate transport via ABC system (HEXSabc)
   ATP [cytosol] + H2O [cytosol] + hexanesulfonate [extracellular space] -> ADP [cytosol] + H+ [cytosol] + hexanesulfonate [cytosol] + phosphate [cytosol]
   Genes: BCERE0011_RS13765 and BCERE0011_RS13760 and BCERE0011_RS13755

103. Mercury (Hg+2) ABC transporter (HG2abc)
   ATP [cytosol] + H2O [cytosol] + Hg2+ [cytosol] -> ADP [cytosol] + H+ [cytosol] + Hg2+ [extracellular space] + phosphate [cytosol]
   Genes: BCERE0011_RS02040 or BCERE0011_RS17735

104. L-histidine reversible transport via proton symport (HISt2r)
   H+ [extracellular space] + L-histidine [extracellular space] <-> H+ [cytosol] + L-histidine [cytosol]

105. Hypoxanthine Transport (HYXNt)
   Hypoxanthine [extracellular space] <-> Hypoxanthine [cytosol]
   Genes: BCERE0011_RS03535 or BCERE0011_RS03220

106. L-isoleucine transport via ABC system (ILEabc)
   ATP [cytosol] + H2O [cytosol] + L-isoleucine [extracellular space] -> ADP [cytosol] + H+ [cytosol] + L-isoleucine [cytosol] + phosphate [cytosol]
   Genes: 526969.3.1579_26.peg or 526969.3.1580_23.peg or 526969.3.1581_24.peg or 526969.3.1582_25.peg or 526969.3.1583_22.peg

107. L-isoleucine reversible transport via proton symport (ILEt2r)
   H+ [extracellular space] + L-isoleucine [extracellular space] <-> H+ [cytosol] + L-isoleucine [cytosol]
   Genes: BCERE0011_RS21845 or BCERE0011_RS03200 or BCERE0011_RS03805 or BCERE0011_RS06555 or BCERE0011_RS09795 or BCERE0011_RS09055

108. Transport of L-Isoleucine  via Sodium Symport (ILEt4)
   L-isoleucine [extracellular space] + Sodium [extracellular space] -> L-isoleucine [cytosol] + Sodium [cytosol]
   Genes: 526969.3.1040_27.peg or 526969.3.1619_27.peg or 526969.3.1771_27.peg or 526969.3.315_27.peg or 526969.3.316_28.peg or 526969.3.426_27.peg or 526969.3.4324_27.peg

109. Indole-3-pyruvate decarboxylase (INDPYRD), EC 4.1.1.43, 4.1.1.74
   H+ + Indolepyruvate <-> CO2 + indol-3-ylacetaldehyde  (cytosol)
   Genes: BCERE0011_RS11585

110. isethionate transport via ABC system (ISETACabc)
   ATP [cytosol] + H2O [cytosol] + Isethionic acid [extracellular space] -> ADP [cytosol] + H+ [cytosol] + Isethionic acid [cytosol] + phosphate [cytosol]
   Genes: BCERE0011_RS13755 and BCERE0011_RS13765 and BCERE0011_RS13760

111. Isoniazid permease (ISNZDp)
   Isoniazid [extracellular space] <-> Isoniazid [cytosol]

112. L-cysteate transport via ABC system (LCYSTabc)
   L-cysteate(1-) [extracellular space] + ATP [cytosol] + H2O [cytosol] -> L-cysteate(1-) [cytosol] + ADP [cytosol] + H+ [cytosol] + phosphate [cytosol]
   Genes: BCERE0011_RS13755 and BCERE0011_RS13765 and BCERE0011_RS13760

113. L-leucine transport via ABC system (LEUabc)
   ATP [cytosol] + H2O [cytosol] + L-leucine [extracellular space] -> ADP [cytosol] + H+ [cytosol] + L-leucine [cytosol] + phosphate [cytosol]
   Genes: 526969.3.1579_26.peg or 526969.3.1580_23.peg or 526969.3.1581_24.peg or 526969.3.1582_25.peg or 526969.3.1583_22.peg

114. L-leucine reversible transport via proton symport (LEUt2r)
   H+ [extracellular space] + L-leucine [extracellular space] <-> H+ [cytosol] + L-leucine [cytosol]
   Genes: BCERE0011_RS03200 or BCERE0011_RS03805 or BCERE0011_RS06555 or BCERE0011_RS21845 or BCERE0011_RS09795 or BCERE0011_RS09055

115. Transport of L-Leucine via Sodium Symport (LEUt4)
   L-leucine [extracellular space] + Sodium [extracellular space] -> L-leucine [cytosol] + Sodium [cytosol]
   Genes: 526969.3.1040_27.peg or 526969.3.1619_27.peg or 526969.3.1771_27.peg or 526969.3.315_27.peg or 526969.3.316_28.peg or 526969.3.426_27.peg or 526969.3.4324_27.peg

116. L-lysine transport out via proton antiport (cytoplasm to extracellular) (LYSt3)
   H+ [extracellular space] + L-lysine [cytosol] -> H+ [cytosol] + L-lysine [extracellular space]
   Genes: BCERE0011_RS11830 or BCERE0011_RS09300 or BCERE0011_RS07630 or BCERE0011_RS09020

117. L-Lactate Reversible Transport via Proton Symport (L_LACt2r)
   H+ [extracellular space] + L-lactate [extracellular space] <-> H+ [cytosol] + L-lactate [cytosol]
   Genes: WP_000109095.1 or BCERE0011_RS05835 or BCERE0011_RS02825 or WP_001099344.1 or BCERE0011_RS25115

118. maltohexaose transport via ABC system (MALTHXabc)
   ATP [cytosol] + H2O [cytosol] + Maltohexaose [extracellular space] -> ADP [cytosol] + H+ [cytosol] + Maltohexaose [cytosol] + phosphate [cytosol]
   Genes: BCERE0011_RS19545 or BCERE0011_RS19550 or BCERE0011_RS19525 or BCERE0011_RS19540

119. Maltotriose transport via ABC system (MALTTRabc), EC 3.6.3
   ATP [cytosol] + H2O [cytosol] + maltotriose [extracellular space] -> ADP [cytosol] + H+ [cytosol] + maltotriose [cytosol] + phosphate [cytosol]
   Genes: BCERE0011_RS19550 and BCERE0011_RS19525 and BCERE0011_RS19545 and BCERE0011_RS19540

120. maltose transport via ABC system (MALTabc), EC 3.6.3.19
   ATP [cytosol] + H2O [cytosol] + Maltose [extracellular space] -> ADP [cytosol] + H+ [cytosol] + Maltose [cytosol] + phosphate [cytosol]
   Genes: BCERE0011_RS19525 or (BCERE0011_RS19550 and BCERE0011_RS19545 and BCERE0011_RS19540)

121. maltose transport via PEP:Pyr PTS (MALTpts)
   Maltose [extracellular space] + Phosphoenolpyruvate [cytosol] -> Maltose 6-phosphate [cytosol] + Pyruvate [cytosol]
   Genes: BCERE0011_RS19355 and unknown gene and BCERE0011_RS01435 and BCERE0011_RS01435

122. D-mannose transport via PEP:Pyr PTS (MANpts)
   D-Mannose [extracellular space] + Phosphoenolpyruvate [cytosol] -> D-Mannose 6-phosphate [cytosol] + Pyruvate [cytosol]
   Genes: unknown genes and BCERE0011_RS19355

123. Methanol Diffusion (MEOHt2)
   methanol [extracellular space] <-> methanol [cytosol]

124. L-methionyl-L-alanine transport via ABC system (METALAabc)
   ATP [cytosol] + H2O [cytosol] + L-methionyl-L-alanine [extracellular space] -> ADP [cytosol] + H+ [cytosol] + L-methionyl-L-alanine [cytosol] + phosphate [cytosol]
   Genes: (BCERE0011_RS01100 or BCERE0011_RS05590 or BCERE0011_RS00900 or BCERE0011_RS26655) or (BCERE0011_RS10920 or BCERE0011_RS01090 or BCERE0011_RS10495 or BCERE0011_RS05600 or BCERE0011_RS00890 or BCERE0011_RS03800 or BCERE0011_RS26645) or (BCERE0011_RS00895 or BCERE0011_RS05595 or BCERE0011_RS01095 or BCERE0011_RS26650) or (BCERE0011_RS16890 or BCERE0011_RS08380 or BCERE0011_RS01080 or BCERE0011_RS00905 or BCERE0011_RS13395 or BCERE0011_RS13575 or BCERE0011_RS05580 or BCERE0011_RS00935 or BCERE0011_RS05610 or BCERE0011_RS09450 or BCERE0011_RS16885 or BCERE0011_RS16880 or BCERE0011_RS00930 or BCERE0011_RS03995 or BCERE0011_RS26635)

125. D-methionine transport via ABC system (METDabc)
   ATP [cytosol] + H2O [cytosol] + D-Methionine [extracellular space] -> ADP [cytosol] + H+ [cytosol] + D-Methionine [cytosol] + phosphate [cytosol]
   Genes: (BCERE0011_RS24130 or BCERE0011_RS00830 or BCERE0011_RS01780) and unknown gene and (BCERE0011_RS24140 or WP_000735102.1 or WP_000757014.1 or BCERE0011_RS24135 or BCERE0011_RS01775 or BCERE0011_RS00840 or WP_000721609.1)

126. L-methionine S-oxide transport via ABC system (METSOX1abc)
   ATP [cytosol] + H2O [cytosol] + L-Methionine Sulfoxide [extracellular space] -> ADP [cytosol] + H+ [cytosol] + L-Methionine Sulfoxide [cytosol] + phosphate [cytosol]
   Genes: (BCERE0011_RS00840 or BCERE0011_RS01775 or WP_000721609.1 or WP_000735102.1 or WP_000757014.1 or BCERE0011_RS24140 or BCERE0011_RS24135) and unknown gene and (BCERE0011_RS24130 or BCERE0011_RS00830 or BCERE0011_RS01780)

127. L-methionine R-oxide transport via ABC system (METSOX2abc)
   ATP [cytosol] + H2O [cytosol] + L-methionine-R-sulfoxide [extracellular space] -> ADP [cytosol] + H+ [cytosol] + L-methionine-R-sulfoxide [cytosol] + phosphate [cytosol]
   Genes: (BCERE0011_RS00840 or BCERE0011_RS01775 or WP_000721609.1 or WP_000757014.1 or WP_000735102.1 or BCERE0011_RS24140 or BCERE0011_RS24135) and (BCERE0011_RS24130 or BCERE0011_RS01780 or BCERE0011_RS00830) and unknown gene

128. L-methionine transport via ABC system (METabc)
   ATP [cytosol] + H2O [cytosol] + L-methionine [extracellular space] -> ADP [cytosol] + H+ [cytosol] + L-methionine [cytosol] + phosphate [cytosol]
   Genes: 526969.3.133_26.peg or 526969.3.134_27.peg or 526969.3.135_28.peg or 526969.3.2517_24.peg or 526969.3.2518_23.peg or 526969.3.2519_25.peg or 526969.3.4778_23.peg or 526969.3.4779_24.peg or 526969.3.4780_25.peg or 526969.3.4781_25.peg or 526969.3.5339_25.peg or 526969.3.5341_23.peg

129. L-methionine reversible transport via proton symport (METt2r)
   H+ [extracellular space] + L-methionine [extracellular space] <-> H+ [cytosol] + L-methionine [cytosol]
   Genes: 526969.3.1047.peg

130. Menaquinone Secretion/ Uptake (Menaquinone 8) (MK8t)
   Menaquinone 8 [cytosol] <-> Menaquinone 8 [extracellular space]

131. mannitol transport via PEP:Pyr PTS (MNLpts)
   D-Mannitol [extracellular space] + Phosphoenolpyruvate [cytosol] -> D-Mannitol 1-phosphate [cytosol] + Pyruvate [cytosol]
   Genes: BCERE0011_RS19355 and unknown genes

132. manganese transport in via proton symport (MNt2)
   H+ [extracellular space] + Mn2+ [extracellular space] -> H+ [cytosol] + Mn2+ [cytosol]
   Genes: BCERE0011_RS08355

133. molybdate transport via ABC system (MOBDabc), EC 3.6.3.29
   ATP [cytosol] + H2O [cytosol] + Molybdate [extracellular space] -> ADP [cytosol] + H+ [cytosol] + Molybdate [cytosol] + phosphate [cytosol]
   Genes: BCERE0011_RS09050 or BCERE0011_RS00965

134. MOPS transport via ABC system (MOPSabc)
   ATP [cytosol] + H2O [cytosol] + 3-(n-Morpholino)Propanesulfonic Acid [extracellular space] -> ADP [cytosol] + H+ [cytosol] + 3-(n-Morpholino)Propanesulfonic Acid [cytosol] + phosphate [cytosol]
   Genes: BCERE0011_RS13755 and BCERE0011_RS13760 and BCERE0011_RS13765

135. Menaquinone 7 secretion (MQN7te)
   Menaquinone 7 [cytosol] -> Menaquinone 7 [extracellular space]

136. methanesulfonate transport via ABC system (periplasm) (MSO3abc)
   ATP [cytosol] + H2O [cytosol] + methanesulfonate [extracellular space] -> ADP [cytosol] + H+ [cytosol] + methanesulfonate [cytosol] + phosphate [cytosol]
   Genes: BCERE0011_RS13755 and BCERE0011_RS13760 and BCERE0011_RS13765

137. Uptake of Nicotinic Acid (NACUP)
   Nicotinate [extracellular space] -> Nicotinate [cytosol]
   Genes: 526969.3.5181.peg

138. Sodium Proton Antiporter (H:Na Is 1:1) (NAt3_1)
   H+ [extracellular space] + Sodium [cytosol] <-> H+ [cytosol] + Sodium [extracellular space]
   Genes: (BCERE0011_RS23845 or BCERE0011_RS03885 or BCERE0011_RS22680) or (WP_000665494.1 or BCERE0011_RS03290) or ((WP_000843992.1 or WP_000711520.1 or BCERE0011_RS01640 or WP_000253730.1) and (WP_000665494.1 or BCERE0011_RS03290))

139. Transport of Ammonium ion (NH4tb), EC 3.2.1.18
   Ammonium [extracellular space] <-> Ammonium [cytosol]

140. NMN permease (NMNP)
   NMN [extracellular space] -> NMN [cytosol]
   Genes: 526969.3.2541_8.peg

141. nitrate transport in via proton symport (NO3t2)
   H+ [extracellular space] + Nitrate [extracellular space] -> H+ [cytosol] + Nitrate [cytosol]
   Genes: BCERE0011_RS10060

142. nitrate transport in via nitrite antiport (NO3t7)
   Nitrite [cytosol] + Nitrate [extracellular space] -> Nitrite [extracellular space] + Nitrate [cytosol]
   Genes: 526969.3.1824_9.peg

143. O2 transport in via diffusion (O2t5i)
   O2 [extracellular space] -> O2 [cytosol]

144. Orotate Transporter (OROte)
   H+ [extracellular space] + Orotate [extracellular space] -> H+ [cytosol] + Orotate [cytosol]

145. Oxalate secretion by diffusion (OXAte)
   oxalate(2-) [cytosol] -> oxalate(2-) [extracellular space]

146. Lead (Pb+2) ABC transporter (PBt)
   ATP [cytosol] + H2O [cytosol] + Lead [cytosol] -> ADP [cytosol] + H+ [cytosol] + Lead [extracellular space] + phosphate [cytosol]
   Genes: BCERE0011_RS02040 or BCERE0011_RS17735

147. pimelate transport via diffusion, reversible (PIMEtr)
   Pimelate [extracellular space] <-> Pimelate [cytosol]

148. phosphate transport via ABC system (PIabc), EC 3.6.3.27
   ATP [cytosol] + H2O [cytosol] + phosphate [extracellular space] -> ADP [cytosol] + H+ [cytosol] + 2 phosphate [cytosol]
   Genes: (BCERE0011_RS20510 or BCERE0011_RS03310) and BCERE0011_RS20495 and (BCERE0011_RS03300 or BCERE0011_RS20500) and (BCERE0011_RS20505 or BCERE0011_RS03305)

149. PIt6b irreversible (PIt6bi)
   H+ [extracellular space] + phosphate [extracellular space] -> H+ [cytosol] + phosphate [cytosol]
   Genes: BCERE0011_RS06495

150. PIt7ir
   3 Sodium [extracellular space] + phosphate [extracellular space] -> 3 Sodium [cytosol] + phosphate [cytosol]
   Genes: BCERE0011_RS03720

151. Pantothenate sodium symporter (PNTOt4)
   Sodium [extracellular space] + (R)-Pantothenate [extracellular space] -> Sodium [cytosol] + (R)-Pantothenate [cytosol]
   Genes: 526969.3.3205_1.peg or 526969.3.3376.peg

152. Diphosphate export via proton symport (PPIt2e)
   H+ [cytosol] + Diphosphate [cytosol] -> H+ [extracellular space] + Diphosphate [extracellular space]
   Genes: BCERE0011_RS06495

153. Transport of Proline via Pat4 (PROPAT4te)
   L-proline [extracellular space] <-> L-proline [cytosol]
   Genes: BCERE0011_RS14370

154. L proline transport in via proton symport (PROt2)
   H+ [extracellular space] + L-proline [extracellular space] -> H+ [cytosol] + L-proline [cytosol]
   Genes: BCERE0011_RS14370

155. Na+/Proline-L Symporter (PROt4)
   Sodium [extracellular space] + L-proline [extracellular space] -> Sodium [cytosol] + L-proline [cytosol]
   Genes: BCERE0011_RS05785

156. Putrescine-ABC transport (PTRCabc), EC 3.6.3.31
   ATP [cytosol] + H2O [cytosol] + Putrescine [extracellular space] -> ADP [cytosol] + H+ [cytosol] + phosphate [cytosol] + Putrescine [cytosol]
   Genes: unknown gene and BCERE0011_RS06020 and BCERE0011_RS06015 and BCERE0011_RS06010 and BCERE0011_RS06005 and unknown genes

157. riboflavin transport in via proton symport reversible (RIBFLVt2r)
   H+ [extracellular space] + Riboflavin [extracellular space] <-> H+ [cytosol] + Riboflavin [cytosol]
   Genes: BCERE0011_RS06355

158. Riboflavin Transport (ATP Dependent) (RIBFLVt3)
   ATP [cytosol] + H2O [cytosol] + Riboflavin [extracellular space] -> ADP [cytosol] + H+ [cytosol] + phosphate [cytosol] + Riboflavin [cytosol]
   Genes: 526969.3.1001.peg

159. salicin transport via PEP:Pyr PTS (SALCpts)
   Phosphoenolpyruvate [cytosol] + Salicin [extracellular space] -> Pyruvate [cytosol] + Salicin 6-phosphate [cytosol]
   Genes: unknown genes and BCERE0011_RS19355

160. D sorbitol transport via PEPPyr PTS (SBTpts)
   Phosphoenolpyruvate [cytosol] + D-glucitol [extracellular space] -> Pyruvate [cytosol] + D-Sorbitol 6-phosphate [cytosol]
   Genes: unknown genes and BCERE0011_RS19355

161. sulfate transport in via proton symport (SO4t2)
   H+ [extracellular space] + sulfate [extracellular space] <-> H+ [cytosol] + sulfate [cytosol]
   Genes: BCERE0011_RS16335 or BCERE0011_RS03040 or BCERE0011_RS04170

162. spermidine transport via ABC system (SPMDabc), EC 3.6.3.31
   ATP [cytosol] + H2O [cytosol] + Spermidine [extracellular space] -> ADP [cytosol] + H+ [cytosol] + phosphate [cytosol] + Spermidine [cytosol]
   Genes: BCERE0011_RS06005 and BCERE0011_RS06010 and unknown genes and BCERE0011_RS06015 and BCERE0011_RS06020

163. succinate transport via proton symport (SUCCt2r)
   H+ [extracellular space] + Succinate [extracellular space] <-> H+ [cytosol] + Succinate [cytosol]

164. sucrose transport via PEP:Pyr PTS (SUCpts), EC 2.7.1.69
   Phosphoenolpyruvate [cytosol] + Sucrose [extracellular space] -> Pyruvate [cytosol] + Sucrose 6-phosphate [cytosol]
   Genes: BCERE0011_RS03565 and unknown gene and BCERE0011_RS19355 and BCERE0011_RS03565

165. sulfoacetate transport via ABC system (SULFACabc)
   ATP [cytosol] + H2O [cytosol] + sulfoacetate [extracellular space] -> ADP [cytosol] + H+ [cytosol] + phosphate [cytosol] + sulfoacetate [cytosol]
   Genes: BCERE0011_RS13765 and BCERE0011_RS13760 and BCERE0011_RS13755

166. sulfate transport via ABC system (SULabc), EC 3.6.3.25
   ATP [cytosol] + H2O [cytosol] + sulfate [extracellular space] -> ADP [cytosol] + H+ [cytosol] + phosphate [cytosol] + sulfate [cytosol]
   Genes: BCERE0011_RS05090 and BCERE0011_RS05095 and BCERE0011_RS05100 and BCERE0011_RS05105

167. taurine transport via ABC system (TAURabc), EC 3.6.3.36
   ATP [cytosol] + H2O [cytosol] + Taurine [extracellular space] -> ADP [cytosol] + H+ [cytosol] + phosphate [cytosol] + Taurine [cytosol]
   Genes: BCERE0011_RS13765 and BCERE0011_RS13760 and BCERE0011_RS13755

168. thiamine transport via ABC system (THMabc)
   ATP [cytosol] + H2O [cytosol] + Thiamin [extracellular space] -> ADP [cytosol] + H+ [cytosol] + phosphate [cytosol] + Thiamin [cytosol]
   Genes: 526969.3.350_25.peg or 526969.3.351_24.peg or 526969.3.352_23.peg or 526969.3.4568_25.peg or 526969.3.4569_24.peg or 526969.3.5259_25.peg or 526969.3.5260_23.peg or 526969.3.5261_24.peg

169. L-threonine reversible transport via proton symport (THRt2r)
   H+ [extracellular space] + L-threonine [extracellular space] <-> H+ [cytosol] + L-threonine [cytosol]

170. trehalose transport via PEP:Pyr PTS (TREpts), EC 2.7.1.69
   Phosphoenolpyruvate [cytosol] + Trehalose [extracellular space] -> Pyruvate [cytosol] + alpha,alpha-Trehalose 6-phosphate [cytosol]
   Genes: unknown gene and BCERE0011_RS02920 and BCERE0011_RS02920 and BCERE0011_RS19355

171. thiosulfate transport via ABC system (TSULabc), EC 3.6.3.25
   ATP [cytosol] + H2O [cytosol] + thiosulfate(2-) [extracellular space] -> ADP [cytosol] + H+ [cytosol] + phosphate [cytosol] + thiosulfate(2-) [cytosol]
   Genes: BCERE0011_RS05090 or BCERE0011_RS05105

172. uracil transport in via proton symport (URAt2)
   H+ [extracellular space] + uracil [extracellular space] -> H+ [cytosol] + uracil [cytosol]
   Genes: BCERE0011_RS18215

173. L-valine transport via ABC system (VALabc)
   ATP [cytosol] + H2O [cytosol] + L-valine [extracellular space] -> ADP [cytosol] + H+ [cytosol] + phosphate [cytosol] + L-valine [cytosol]
   Genes: 526969.3.1579_26.peg or 526969.3.1580_23.peg or 526969.3.1581_24.peg or 526969.3.1582_25.peg or 526969.3.1583_22.peg

174. L-valine reversible transport via proton symport (VALt2r)
   H+ [extracellular space] + L-valine [extracellular space] <-> H+ [cytosol] + L-valine [cytosol]
   Genes: BCERE0011_RS21845 or BCERE0011_RS06555 or BCERE0011_RS03805 or BCERE0011_RS03200 or BCERE0011_RS09055 or BCERE0011_RS09795

175. L-Valine Transport in via Sodium Symport (VALt4)
   Sodium [extracellular space] + L-valine [extracellular space] -> Sodium [cytosol] + L-valine [cytosol]
   Genes: 526969.3.1040_27.peg or 526969.3.1619_27.peg or 526969.3.1771_27.peg or 526969.3.315_27.peg or 526969.3.316_28.peg or 526969.3.426_27.peg or 526969.3.4324_27.peg

176. xanthine transport in via proton symport (XANt2)
   H+ [extracellular space] + Xanthine [extracellular space] -> H+ [cytosol] + Xanthine [cytosol]
   Genes: 526969.3.1290.peg or 526969.3.5157.peg

177. Major Facilitator (Mfs) Tcdb:2.A.18.6.3 (r1144)
   L-glutamate [extracellular space] + Sodium [extracellular space] -> L-glutamate [cytosol] + Sodium [cytosol]
   Genes: BCERE0011_RS06825 or BCERE0011_RS25045

178. Major Facilitator(MFS) TCDB:2.A.1.14.6 (r2137)
   Chloride [extracellular space] <-> Chloride [cytosol]
   Genes: WP_000182471.1 or BCERE0011_RS26015

179. Major Facilitator (Mfs) Tcdb:2.A.18.8.1 (r2471)
   H+ [extracellular space] + L-serine [extracellular space] -> H+ [cytosol] + L-serine [cytosol]
   Genes: BCERE0011_RS03215 or BCERE0011_RS16320

180. Major Facilitator (Mfs) Tcdb:2.A.1.44.1 (r2526)
   L-serine [extracellular space] <-> L-serine [cytosol]
   Genes: 526969.3.3187_11.peg

181. 7-Aminoclonazepam transport, reversible, hypothetical reaction (t7ACZP)
   7-Aminoclonazepam [extracellular space] <-> 7-Aminoclonazepam [cytosol]

182. 7-Amino Nitrozepam transport, reversible, hypothetical reaction (tANZP)
   7-Amino Nitrozepam [extracellular space] <-> 7-Amino Nitrozepam [cytosol]

183. Chloramphenicol transport, reversible, hypothetical reaction (tCAP)
   Chloramphenicol [extracellular space] <-> Chloramphenicol [cytosol]

184. Clonazepam transport, reversible, hypothetical reaction (tCZP)
   Clonazepam [extracellular space] <-> Clonazepam [cytosol]

185. Nitrosochloramphenicol transport, reversible, hypothetical reaction (tNCAP)
   Nitrosochloramphenicol [extracellular space] <-> Nitrosochloramphenicol [cytosol]

186. Nitrazepam transport, reversible, hypothetical reaction (tNZP)
   Nitrazepam, Benzalin, Neozepam [extracellular space] <-> Nitrazepam, Benzalin, Neozepam [cytosol]

187. Copper transport via ABC system (Cuabc), EC 3.6.3.4
   ATP [cytosol] + Cu2+ [extracellular space] + H2O [cytosol] -> ADP [cytosol] + Cu2+ [cytosol] + H+ [cytosol] + phosphate [cytosol]
   Genes: BCERE0011_RS02040 or BCERE0011_RS17735

188. Copper export via ATPase (Cut1), EC 3.6.3, 3.6.3.4
   ATP [cytosol] + Cu2+ [cytosol] + H2O [cytosol] -> ADP [cytosol] + Cu2+ [extracellular space] + H+ [cytosol] + phosphate [cytosol]
   Genes: BCERE0011_RS02040 or BCERE0011_RS17735

189. magnesium transport via ABC system (MG2abc), EC 3.6.3.2
   ATP [cytosol] + H2O [cytosol] + magnesium [extracellular space] -> ADP [cytosol] + H+ [cytosol] + magnesium [cytosol] + phosphate [cytosol]

190. magnesium transport in/out via permease (no H+) (MGt5)
   magnesium [cytosol] <-> magnesium [extracellular space]
   Genes: (WP_000964955.1 or WP_000932389.1) or (BCERE0011_RS09405 or BCERE0011_RS14780 or WP_002000765.1 or BCERE0011_RS19155)

191. D-ribose transport out via ABC system (RIBABCte)
   ATP [cytosol] + H2O [cytosol] + D-ribose [cytosol] -> ADP [cytosol] + H+ [cytosol] + phosphate [cytosol] + D-ribose [extracellular space]
   Genes: BCERE0011_RS03085 and BCERE0011_RS03090 and BCERE0011_RS03080 and BCERE0011_RS03095

192. D-ribose transport via ABC system (RIBabc), EC 3.6.3.17
   ATP [cytosol] + H2O [cytosol] + D-ribose [extracellular space] -> ADP [cytosol] + H+ [cytosol] + phosphate [cytosol] + D-ribose [cytosol]
   Genes: BCERE0011_RS03085 and BCERE0011_RS03090 and BCERE0011_RS03080 and BCERE0011_RS03095